Galactose metabolism in Helicobacter pylori HP260Bi
Subsystem of AGORA2 Helicobacter pylori HP260Bi, a genome-scale metabolic model of Helicobacter pylori HP260Bi, version 2.01. It holds 3 reactions and 7 genes.
Reactions are grouped by the subsystem they have in other AGORA2 strains.

reaction | equation | compartment | EC | gene rule | PMID
DDPGALA: 2-dehydro-3-deoxy-6-phosphogalactonate aldolase | 2-Dehydro-3-deoxy-D-galactonate 6-phosphate <-> Glyceraldehyde 3-phosphate + Pyruvate | cytoplasm | 4.1.2.21 | WP_001953168.1 or WP_025448004.1 or HMPREF1452_RS06050 or HMPREF1452_RS0101745 | -
GALU: UTP-Glucose-1-Phosphate Uridylyltransferase | D-Glucose 1-phosphate + H+ + UTP <-> Diphosphate + UDPglucose | cytoplasm | 2.7.7.9 | WP_001953497.1 or HMPREF1452_RS06425 | -
UDPG4E: UDPglucose 4-Epimerase | UDPglucose <-> UDP-D-galactose(2-) | cytoplasm | 5.1.3.2 | HMPREF1452_RS09955 | -